AGORA2 Cutibacterium acnes HL043PA1: Xenobiotics metabolism
Organism: Cutibacterium acnes HL043PA1
31 reactions and 27 genes.

1. alcophosphamide:NAD+ oxidoreductase
   Aldophosphamide + H+ + NADH <=> Alcophosphamide + NAD+  (cytosol)
   Genes: WP_002520084.1 or HMPREF9570_RS07255 or HMPREF9570_RS11280 or HMPREF9570_RS06020 or WP_002520445.1 or HMPREF9570_RS09705

2. 2-carboxybenzaldehyde dehydrogenase
   H2O + NAD+ + o-Formylbenzoic acid <=> 2 H+ + NADH + Phthalate  (cytosol)
   Genes: WP_011183651.1 or HMPREF9570_RS04970

3. cis-1,2-dihydronaphthalene-1,2-diol:NAD+ 1,2-oxidoreductase
   cis-1,2-Dihydroxy-1,2-dihydro-8-methylnaphthalene + NAD+ <=> 1,2-Dihydroxy-8-methylnaphthalene + H+ + NADH  (cytosol)
   Genes: WP_002520249.1

4. Acetyl-CoA:chloramphenicol O3-acetyltransferase
   Acetyl-CoA + Chloramphenicol <=> Chloramphenicol 3-acetate + CoA  (cytosol)
   Genes: HMPREF9570_RS06530

5. cis-1,2-dihydronaphthalene-1,2-diol:NAD+ 1,2-oxidoreductase
   cis-1,2-Dihydroxy-1,2-dihydro-7-hydroxymethylnaphthalene + NAD+ <=> 1,2-Dihydroxy-7-hydroxymethylnaphthalene + H+ + NADH  (cytosol)
   Genes: WP_002520249.1

6. cis-1,2-dihydronaphthalene-1,2-diol:NAD+ 1,2-oxidoreductase
   cis-1,2-Dihydronaphthalene-1,2-diol + NAD+ <=> Naphthalene-1,2-Diol + H+ + NADH  (cytosol)
   Genes: WP_002520249.1

7. cis-3-Chloro-2-propene-1-ol:NAD+ oxidoreductase
   cis-3-Chloro-2-propene-1-ol + NAD+ <=> cis-3-Chloroallyl aldehyde + H+ + NADH  (cytosol)
   Genes: HMPREF9570_RS07255 or WP_002520084.1 or HMPREF9570_RS11280 or HMPREF9570_RS06020 or WP_002520445.1 or HMPREF9570_RS09705

8. Cyromazine hydrolase
   Cyclopropylmelamine + H2O + H+ <=> N-Cyclopropylammeline + Ammonium  (cytosol)
   Genes: HMPREF9570_RS04155

9. N-Cyclopropylammeline Hydrolase
   N-Cyclopropylammeline + H2O + H+ <=> N-Cyclopropylammelide + Ammonium  (cytosol)
   Genes: HMPREF9570_RS04155

10. N-Cyclopropylammelide Hydrolase
   N-Cyclopropylammelide + H2O + H+ <=> Cyanuric acid + Cyclopropylamine  (cytosol)
   Genes: HMPREF9570_RS04155

11. Dichloromethane chloride-lyase (chloride-hydrolysing)
   Dichloromethane + H2O <=> 2 Hydrochloric Acid + formaldehyde  (cytosol)
   Genes: HMPREF9570_RS04380

12. formaldehyde:NAD+ oxidoreductase (mycothiol-formylating)
   formaldehyde + Mycothiol + NAD+ <=> H+ + NADH + S-Formylmycothiol  (cytosol)
   Genes: HMPREF9570_RS04970 or WP_011183651.1

13. 5-deoxy-5-fluorocytidine aminohydrolase
   5-Deoxy-5-fluorocytidine + H2O + H+ <=> 5-Deoxy-5-fluorouridine + Ammonium  (cytosol)
   Genes: HMPREF9570_RS01690

14. 2,6-dioxo-6-phenylhexanoate:NADP+ delta2-oxidoreductase
   2,6-Dioxo-6-phenylhexanoate + NADP+ <=> 2,6-Dioxo-6-phenylhexa-3-enoate + H+ + NADPH  (cytosol)
   Genes: HMPREF9570_RS06590 or HMPREF9570_RS06595

15. 5-fluorouridine monophosphate:diphosphate phospho-alpha-D-ribosyl-transferase
   5-Fluorouracil + H+ + 5-Phospho-alpha-D-ribose 1-diphosphate <=> 5-Fluorouridine monophosphate + Diphosphate  (cytosol)
   Genes: WP_002519427.1 or HMPREF9570_RS04045 or WP_002515373.1

16. ATP:guanidinoethyyl-methyl-phosphate phosphotransferase
   ATP + Guanidinoethyl methyl phosphate <=> ADP + H+ + N-Phosphoguanidinoethyl methyl phosphate  (cytosol)
   Genes: HMPREF9570_RS05075

17. 3-(hydroxyamino)phenol hydroxymutase
   3-Hydroxyaminophenol <=> Aminohydroquinone  (cytosol)
   Genes: WP_002515787.1

18. Trichloroethanol:NAD+ Oxidoreductase, EC 1.1.1.1
   Chloral Hydrate + H+ + NADH => Trichloroethanol + H2O + NAD+  (cytosol)
   Genes: HMPREF9570_RS07255 or WP_002520084.1 or HMPREF9570_RS11280 or HMPREF9570_RS06020 or WP_002520445.1 or HMPREF9570_RS09705

19. 4-Hydroxymethylsalicylaldehyde: NAD+ Oxidoreductase
   2-Hydroxy-4-hydroxymethyl-benzaldehyde + H2O + NAD+ <=> 4-Hydroxymethylsalicylate + 2 H+ + NADH  (cytosol)
   Genes: HMPREF9570_RS04970 or WP_011183651.1

20. 1-Hydroxy-2-naphthaldehyde: NAD+ Oxidoreductase
   1-Hydroxy-2-naphthaldehyde + H2O + NAD+ <=> 1-Hydroxy-2-naphthoate + 2 H+ + NADH  (cytosol)
   Genes: WP_011183651.1 or HMPREF9570_RS04970

21. 4-hydroxy-5-phenyltetrahydro-1,3-oxazin-2-one:NAD+ oxidoreductase
   4-Hydroxy-5-phenyltetrahydro-1,3-oxazin-2-one + NAD+ <=> 5-Phenyl-1,3-oxazinane-2,4-dione + H+ + NADH  (cytosol)
   Genes: HMPREF9570_RS06020 or HMPREF9570_RS09705 or WP_002520445.1 or WP_002520084.1 or HMPREF9570_RS07255 or HMPREF9570_RS11280

22. ATP:5-methyldeoxycytidine-5-phosphate phosphotransferase
   ATP + Deoxy-5-methylcytidylate <=> 5-Methyldeoxycytidine diphosphate + ADP  (cytosol)
   Genes: WP_002519292.1

23. 3-Methylsalicylaldehyde: NAD+ Oxidoreductase
   H2O + 2-Hydroxy-3-methylbenzaldehyde + NAD+ <=> 3-Methylsalicylate + 2 H+ + NADH  (cytosol)
   Genes: HMPREF9570_RS04970 or WP_011183651.1

24. 1-Naphthaldehyde: NAD+ Oxidoreductase
   1-Naphthaldehyde + H2O + NAD+ <=> alpha-Naphthoic acid + 2 H+ + NADH  (cytosol)
   Genes: HMPREF9570_RS04970 or WP_011183651.1

25. 2-Naphthaldehyde: NAD+ Oxidoreductase
   2-Naphthaldehyde + H2O + NAD+ <=> beta-Naphthoic acid + 2 H+ + NADH  (cytosol)
   Genes: WP_011183651.1 or HMPREF9570_RS04970

26. Pentanamide amidohydrolase
   H2O + Pentanamide <=> Valeric Acid + Ammonium  (cytosol)
   Genes: WP_002513006.1 or WP_002519980.1

27. 2-phenyl-1,3-propanediol monocarbamate:NAD+ oxidoreductase
   2-Phenyl-1,3-propanediol monocarbamate + NAD+ <=> 3-Carbamoyl-2-phenylpropionaldehyde + H+ + NADH  (cytosol)
   Genes: HMPREF9570_RS06020 or WP_002520445.1 or HMPREF9570_RS09705 or WP_002520084.1 or HMPREF9570_RS07255 or HMPREF9570_RS11280

28. Styrene-oxide isomerase
   Styrene oxide <=> phenylacetaldehyde  (cytosol)
   Genes: WP_015588638.1

29. trans-3-Chloro-2-propene-1-ol:NAD+ oxidoreductase
   NAD+ + trans-3-Chloro-2-propene-1-ol <=> H+ + NADH + trans-3-Chloroallyl aldehyde  (cytosol)
   Genes: HMPREF9570_RS11280 or HMPREF9570_RS07255 or WP_002520084.1 or HMPREF9570_RS09705 or WP_002520445.1 or HMPREF9570_RS06020

30. 6-thioinosine 5-monophosphate:NAD+ oxidoreductase
   6-Thioinosine 5-monophosphate + H2O + NAD+ <=> 6-Thioxanthine 5-monophosphate + H+ + NADH  (cytosol)
   Genes: WP_002520623.1

31. ATP:viomycin O-phosphotransferase
   ATP + Viomycin <=> ADP + H+ + O-Phosphoviomycin  (cytosol)
   Genes: WP_002516137.1 or WP_002515033.1